Valine, leucine and isoleucine degradation in Lactiplantibacillus plantarum
Subsystem of Lactobacillus plantarum strain HFC8 (Tjmoutinho/Lactobacillus), a genome-scale metabolic model of Lactiplantibacillus plantarum. It holds 3 reactions and 1 gene.
The model file names no subsystems; reactions are grouped by the subsystem or pathway that their identifiers have in BiGG, VMH, KEGG or MetaCyc, so a group may be only a fragment of its pathway.

reaction | equation | compartment | EC | gene rule | PMID
rxn01575_c: L-Isoleucine:2-oxoglutarate aminotransferase | 2-Oxoglutarate + L-Isoleucine ⇌ L-Glutamate + 3MOP | cytosol | 2.6.1.42 | 1590_._154_._peg_._849 | -
rxn00903_c: L-Valine:2-oxoglutarate aminotransferase | 2-Oxoglutarate + L-Valine ⇌ L-Glutamate + 3-Methyl-2-oxobutanoate | cytosol | 2.6.1.42, 2.6.1.6 | 1590_._154_._peg_._849 | -
rxn00806_c: L-Leucine:2-oxoglutarate aminotransferase | 2-Oxoglutarate + L-Leucine ⇌ L-Glutamate + 4MOP | cytosol | 2.6.1.42, 2.6.1.6, 2.6.1.67 | 1590_._154_._peg_._849 | -